P3_E10 (Mvgnu/glyclact): Glycerophospholipid metabolism
Organism: an organism or community that the file does not name
157 reactions and 31 genes.
The model file names no subsystems; reactions are grouped by the subsystem or pathway that their identifiers have in BiGG, VMH, KEGG or MetaCyc, so a group may be only a fragment of its pathway.

reaction | equation | compartment | EC | gene rule | PMID
2-acyl-glycerophospho-ethanolamine acyltransferase (n-C14:0) | 2-Acyl-sn-glycero-3-phosphoethanolamine (n-C14:0) + ATP + Tetradecanoate (n-C14:0) => AMP + Phosphatidylethanolamine (ditetradecanoyl, n-C14:0) + Diphosphate | cytosol | - | CIOKGNMK_04159 | -
2-acyl-glycerophospho-ethanolamine acyltransferase (n-C16:0) | 2-Acyl-sn-glycero-3-phosphoethanolamine (n-C16:0) + ATP + Hexadecanoate (n-C16:0) => AMP + Phosphatidylethanolamine (dihexadecanoyl, n-C16:0) + Diphosphate | cytosol | 2.3.1.40 | CIOKGNMK_04159 | -
2-acyl-glycerophospho-ethanolamine acyltransferase (n-C18:0) | 2-Acyl-sn-glycero-3-phosphoethanolamine (n-C18:0) + ATP + Octadecanoate (n-C18:0) => AMP + Phosphatidylethanolamine (dioctadecanoyl, n-C18:0) + Diphosphate | cytosol | 2.3.1.40 | CIOKGNMK_04159 | -
2-acyl-glycerophospho-ethanolamine acyltransferase (n-C18:1) | 2-Acyl-sn-glycero-3-phosphoethanolamine (n-C18:1) + ATP + Octadecenoate (n-C18:1) => AMP + Phosphatidylethanolamine (dioctadec-11-enoyl, n-C18:1) + Diphosphate | cytosol | - | CIOKGNMK_04159 | -
2-acyl-glycerophospho-glycerol acyltransferase (n-C14:0) | 2-Acyl-sn-glycero-3-phosphoglycerol (n-C14:0) + ATP + Tetradecanoate (n-C14:0) => AMP + Phosphatidylglycerol (ditetradecanoyl, n-C14:0) + Diphosphate | cytosol | - | CIOKGNMK_04159 | -
2-acyl-glycerophospho-glycerol acyltransferase (n-C16:0) | 2-Acyl-sn-glycero-3-phosphoglycerol (n-C16:0) + ATP + Hexadecanoate (n-C16:0) => AMP + Phosphatidylglycerol (dihexadecanoyl, n-C16:0) + Diphosphate | cytosol | - | CIOKGNMK_04159 | -
Cardiolipin synthase (n-C16:0) | 2 Phosphatidylglycerol (dihexadecanoyl, n-C16:0) <=> Cardiolipin (tetrahexadecanoyl, n-C16:0) + Glycerol | cytosol | - | - | -
CLS | CDP-1,2-dihexadecanoylglycerol + Phosphatidylglycerol (dihexadecanoyl, n-C16:0) <=> Cardiolipin (tetrahexadecanoyl, n-C16:0) + CMP + H+ | cytosol | - | - | -
2-acyl-glycerophospho-glycerol acyltransferase (n-C18:0) | 2-Acyl-sn-glycero-3-phosphoglycerol (n-C18:0) + ATP + Octadecanoate (n-C18:0) => AMP + Phosphatidylglycerol (dioctadecanoyl, n-C18:0) + Diphosphate | cytosol | - | CIOKGNMK_04159 | -
2-acyl-glycerophospho-glycerol acyltransferase (n-C18:1) | 2-Acyl-sn-glycero-3-phosphoglycerol (n-C18:1) + ATP + Octadecenoate (n-C18:1) => AMP + Phosphatidylglycerol (dioctadec-11-enoyl, n-C18:1) + Diphosphate | cytosol | - | CIOKGNMK_04159 | -
Acyl-(acyl carrier protein):phosphate acyltransferase (C12:0) | Dodecanoyl-ACP (n-C12:0ACP) + H+ + Phosphate => Acyl carrier protein + Dodecanoly-phosphate (n-C12:0) | cytosol | - | CIOKGNMK_01483 or (CIOKGNMK_01479 and CIOKGNMK_01483) | -
Acyl-phosphate:glycerol-3-phosphate acyltransferase (C12:0) | Dodecanoly-phosphate (n-C12:0) + Glycerol 3-phosphate => 1-dodecanoyl-sn-glycerol 3-phosphate + H+ + Phosphate | cytosol | - | CIOKGNMK_04098 | -
1-tetradecanoyl-sn-glycerol 3-phosphate O-acyltransferase (n-C12:0) | 1-dodecanoyl-sn-glycerol 3-phosphate + Dodecanoyl-ACP (n-C12:0ACP) => Acyl carrier protein + 1,2-didodecanoyl-sn-glycerol 3-phosphate | cytosol | 2.3.1.51 | CIOKGNMK_01416 or CIOKGNMK_04063 or CIOKGNMK_05020 | -
CDP-diacylglycerol synthetase (n-C12:0) | CTP + H+ + 1,2-didodecanoyl-sn-glycerol 3-phosphate => CDP-1,2-didodecanoylglycerol + Diphosphate | cytosol | 2.7.7.41 | CIOKGNMK_02706 | -
CDP-Diacylglycerol pyrophostatase (n-C12:0) | CDP-1,2-didodecanoylglycerol + H2O => CMP + 2 H+ + 1,2-didodecanoyl-sn-glycerol 3-phosphate | cytosol | 3.6.1.26 | CIOKGNMK_03516 | -
Phosphatidate phosphatase (n-C12:0) | H2O + 1,2-didodecanoyl-sn-glycerol 3-phosphate => 1,2-Diacyl-sn-glycerol (didodecanoyl, n-C12:0) + Phosphate | cytosol | - | CIOKGNMK_01027 | -
Diacylglycerol kinase (n-C12:0) | 1,2-Diacyl-sn-glycerol (didodecanoyl, n-C12:0) + ATP => ADP + H+ + 1,2-didodecanoyl-sn-glycerol 3-phosphate | cytosol | - | CIOKGNMK_02205 | -
Phosphatidylglycerol synthase (n-C12:0) | CDP-1,2-didodecanoylglycerol + Glycerol 3-phosphate => CMP + H+ + Phosphatidylglycerophosphate (didodecanoyl, n-C12:0) | cytosol | 2.7.8.5 | CIOKGNMK_01403 | -
Phosphatidylglycerol phosphate phosphatase (n-C14:0) | H2O + Phosphatidylglycerophosphate (didodecanoyl, n-C12:0) => Phosphatidylglycerol (didodecanoyl, n-C12:0) + Phosphate | cytosol | 3.1.3.27 | CIOKGNMK_01027 or CIOKGNMK_02865 | -
Phosphatidylserine syntase (n-C12:0) | CDP-1,2-didodecanoylglycerol + L-Serine => CMP + H+ + Phosphatidylserine (didodecanoyl, n-C12:0) | cytosol | 2.7.8.8 | CIOKGNMK_03349 | -
Phosphatidylserine decarboxylase (n-C12:0) | H+ + Phosphatidylserine (didodecanoyl, n-C12:0) => CO2 + Phosphatidylethanolamine (didodecanoyl, n-C12:0) | cytosol | 4.1.1.65 | CIOKGNMK_04851 | -
Acylphosphatase (C12:0) | Dodecanoly-phosphate (n-C12:0) + H2O => Dodecanoate (n-C12:0) + 2 H+ + Phosphate | cytosol | - | CIOKGNMK_01376 | -
2-acyl-glycerophospho-ethanolamine acyltransferase (n-C12:0) | 2-Acyl-sn-glycero-3-phosphoethanolamine (n-C12:0) + ATP + Dodecanoate (n-C12:0) => AMP + Phosphatidylethanolamine (didodecanoyl, n-C12:0) + Diphosphate | cytosol | - | CIOKGNMK_04159 | -
2-acyl-glycerophospho-glycerol acyltransferase (n-C12:0) | 2-Acyl-sn-glycero-3-phosphoglycerol (n-C12:0) + ATP + Dodecanoate (n-C12:0) => AMP + Phosphatidylglycerol (didodecanoyl, n-C12:0) + Diphosphate | cytosol | - | CIOKGNMK_04159 | -
Acyl-(acyl carrier protein):phosphate acyltransferase (C14:1) | H+ + Phosphate + Cis-tetradec-7-enoyl-[acyl-carrier protein] (n-C14:1) => Acyl carrier protein + Tetradecanoyl-phosphate (n-C14:1) | cytosol | - | CIOKGNMK_01483 or (CIOKGNMK_01479 and CIOKGNMK_01483) | -
Acyl-phosphate:glycerol-3-phosphate acyltransferase (C14:1) | Glycerol 3-phosphate + Tetradecanoyl-phosphate (n-C14:1) => 1-tetradec-7-enoyl-sn-glycerol 3-phosphate + H+ + Phosphate | cytosol | - | CIOKGNMK_04098 | -
1-tetradec-7-enoyl-sn-glycerol 3-phosphate O-acyltransferase (n-C14:1) | 1-tetradec-7-enoyl-sn-glycerol 3-phosphate + Cis-tetradec-7-enoyl-[acyl-carrier protein] (n-C14:1) => Acyl carrier protein + 1,2-ditetradec-7-enoyl-sn-glycerol 3-phosphate | cytosol | 2.3.1.51 | CIOKGNMK_01416 or CIOKGNMK_04063 | -
CDP-diacylglycerol synthetase (n-C14:1) | CTP + H+ + 1,2-ditetradec-7-enoyl-sn-glycerol 3-phosphate => CDP-1,2-ditetradec-7-enoylglycerol + Diphosphate | cytosol | 2.7.7.41 | CIOKGNMK_02706 | -
CDP-Diacylglycerol pyrophostatase (n-C14:1) | CDP-1,2-ditetradec-7-enoylglycerol + H2O => CMP + 2 H+ + 1,2-ditetradec-7-enoyl-sn-glycerol 3-phosphate | cytosol | 3.6.1.26 | CIOKGNMK_03516 | -
Phosphatidate phosphatase (n-C14:1) | H2O + 1,2-ditetradec-7-enoyl-sn-glycerol 3-phosphate => 1,2-Diacyl-sn-glycerol (ditetradec-7-enoyl, n-C14:1) + Phosphate | cytosol | - | CIOKGNMK_01027 | -
Diacylglycerol kinase (n-C14:1) | 1,2-Diacyl-sn-glycerol (ditetradec-7-enoyl, n-C14:1) + ATP => ADP + H+ + 1,2-ditetradec-7-enoyl-sn-glycerol 3-phosphate | cytosol | - | CIOKGNMK_02205 | -
Phosphatidylglycerol synthase (n-C14:1) | CDP-1,2-ditetradec-7-enoylglycerol + Glycerol 3-phosphate => CMP + H+ + Phosphatidylglycerophosphate (ditetradec-7-enoyl, n-C14:1) | cytosol | - | CIOKGNMK_01403 | -
Phosphatidylglycerol phosphate phosphatase (n-C14:1) | H2O + Phosphatidylglycerophosphate (ditetradec-7-enoyl, n-C14:1) => Phosphatidylglycerol (ditetradec-7-enoyl, n-C14:1) + Phosphate | cytosol | - | CIOKGNMK_01027 or CIOKGNMK_02865 | -
Phosphatidylserine syntase (n-C14:1) | CDP-1,2-ditetradec-7-enoylglycerol + L-Serine => CMP + H+ + Phosphatidylserine (ditetradec-7-enoyl, n-C14:1) | cytosol | - | CIOKGNMK_03349 | -
Phosphatidylserine decarboxylase (n-C14:1) | H+ + Phosphatidylserine (ditetradec-7-enoyl, n-C14:1) => CO2 + Phosphatidylethanolamine (ditetradec-7-enoyl, n-C14:1) | cytosol | - | CIOKGNMK_04851 | -
Acylphosphatase (C14:1) | H2O + Tetradecanoyl-phosphate (n-C14:1) => 2 H+ + Phosphate + Tetradecenoate (n-C14:1) | cytosol | - | CIOKGNMK_01376 | -
2-acyl-glycerophospho-ethanolamine acyltransferase (n-C14:1) | 2-Acyl-sn-glycero-3-phosphoethanolamine (n-C14:1) + ATP + Tetradecenoate (n-C14:1) => AMP + Phosphatidylethanolamine (ditetradec-7-enoyl, n-C14:1) + Diphosphate | cytosol | - | CIOKGNMK_04159 | -
2-acyl-glycerophospho-glycerol acyltransferase (n-C14:1) | 2-Acyl-sn-glycero-3-phosphoglycerol (n-C14:1) + ATP + Tetradecenoate (n-C14:1) => AMP + Phosphatidylglycerol (ditetradec-7-enoyl, n-C14:1) + Diphosphate | cytosol | - | CIOKGNMK_04159 | -
Acyl-(acyl carrier protein):phosphate acyltransferase (C16:1) | H+ + Cis-hexadec-9-enoyl-[acyl-carrier protein] (n-C16:1) + Phosphate => Acyl carrier protein + Hexadecanoyl-phosphate (n-C16:1) | cytosol | - | CIOKGNMK_01483 or (CIOKGNMK_01479 and CIOKGNMK_01483) | -
Acyl-phosphate:glycerol-3-phosphate acyltransferase (C16:1) | Glycerol 3-phosphate + Hexadecanoyl-phosphate (n-C16:1) => 1-hexadec-9-enoyl-sn-glycerol 3-phosphate + H+ + Phosphate | cytosol | - | CIOKGNMK_04098 | -
1-hexadec-7-enoyl-sn-glycerol 3-phosphate O-acyltransferase (n-C16:1) | 1-hexadec-9-enoyl-sn-glycerol 3-phosphate + Cis-hexadec-9-enoyl-[acyl-carrier protein] (n-C16:1) => Acyl carrier protein + 1,2-dihexadec-9-enoyl-sn-glycerol 3-phosphate | cytosol | 2.3.1.51 | CIOKGNMK_01416 or CIOKGNMK_04063 or CIOKGNMK_05020 | -
CDP-diacylglycerol synthetase (n-C16:1) | CTP + H+ + 1,2-dihexadec-9-enoyl-sn-glycerol 3-phosphate => CDP-1,2-dihexadec-9-enoylglycerol + Diphosphate | cytosol | 2.7.7.41 | CIOKGNMK_02706 | -
CDP-Diacylglycerol pyrophostatase (n-C16:1) | CDP-1,2-dihexadec-9-enoylglycerol + H2O => CMP + 2 H+ + 1,2-dihexadec-9-enoyl-sn-glycerol 3-phosphate | cytosol | 3.6.1.26 | CIOKGNMK_03516 | -
Phosphatidate phosphatase (n-C16:1) | H2O + 1,2-dihexadec-9-enoyl-sn-glycerol 3-phosphate => 1,2-Diacyl-sn-glycerol (dihexadec-9-enoyl, n-C16:1) + Phosphate | cytosol | - | CIOKGNMK_01027 | -
Diacylglycerol kinase (n-C16:1) | 1,2-Diacyl-sn-glycerol (dihexadec-9-enoyl, n-C16:1) + ATP => ADP + H+ + 1,2-dihexadec-9-enoyl-sn-glycerol 3-phosphate | cytosol | - | CIOKGNMK_02205 | -
Phosphatidylglycerol synthase (n-C16:1) | CDP-1,2-dihexadec-9-enoylglycerol + Glycerol 3-phosphate => CMP + H+ + Phosphatidylglycerophosphate (dihexadec-9-enoyl, n-C16:1) | cytosol | 2.7.8.5 | CIOKGNMK_01403 | -
Phosphatidylglycerol phosphate phosphatase (n-C16:1) | H2O + Phosphatidylglycerophosphate (dihexadec-9-enoyl, n-C16:1) => Phosphatidylglycerol (dihexadec-9-enoyl, n-C16:1) + Phosphate | cytosol | 3.1.3.27 | CIOKGNMK_01027 or CIOKGNMK_02865 | -
Phosphatidylserine syntase (n-C16:1) | CDP-1,2-dihexadec-9-enoylglycerol + L-Serine => CMP + H+ + Phosphatidylserine (dihexadec-9-enoyl, n-C16:1) | cytosol | 2.7.8.8 | CIOKGNMK_03349 | -
Phosphatidylserine decarboxylase (n-C16:1) | H+ + Phosphatidylserine (dihexadec-9-enoyl, n-C16:1) => CO2 + Phosphatidylethanolamine (dihexadec-9enoyl, n-C16:1) | cytosol | 4.1.1.65 | CIOKGNMK_04851 | -
Acylphosphatase (C16:1) | H2O + Hexadecanoyl-phosphate (n-C16:1) => 2 H+ + Hexadecenoate (n-C16:1) + Phosphate | cytosol | - | CIOKGNMK_01376 | -
2-acyl-glycerophospho-ethanolamine acyltransferase (n-C16:1) | 2-Acyl-sn-glycero-3-phosphoethanolamine (n-C16:1) + ATP + Hexadecenoate (n-C16:1) => AMP + Phosphatidylethanolamine (dihexadec-9enoyl, n-C16:1) + Diphosphate | cytosol | - | CIOKGNMK_04159 | -
2-acyl-glycerophospho-glycerol acyltransferase (n-C16:1) | 2-Acyl-sn-glycero-3-phosphoglycerol (n-C16:1) + ATP + Hexadecenoate (n-C16:1) => AMP + Phosphatidylglycerol (dihexadec-9-enoyl, n-C16:1) + Diphosphate | cytosol | - | CIOKGNMK_04159 | -
Aldose reductase (acetol) | Acetol cytosol + H+ + NADH => (R)-Propane-1,2-diol + NAD+ | cytosol | - | CIOKGNMK_01218 or CIOKGNMK_04417 | -
Glycerophosphodiester phosphodiesterase (Glycerophosphocholine) | Sn-Glycero-3-phosphocholine + H2O => Choline + Glycerol 3-phosphate + H+ | cytosol | 3.1.4.2, 3.1.4.46 | CIOKGNMK_02225 | -
Glycerol-3-phosphate acyltransferase (C12:0) | Dodecanoyl-ACP (n-C12:0ACP) + Glycerol 3-phosphate => 1-dodecanoyl-sn-glycerol 3-phosphate + Acyl carrier protein | cytosol | 2.3.1.15 | CIOKGNMK_02206 or (CIOKGNMK_01483 and CIOKGNMK_02206) | -
Glycerol-3-phosphate acyltransferase (C14:1) | Glycerol 3-phosphate + Cis-tetradec-7-enoyl-[acyl-carrier protein] (n-C14:1) => 1-tetradec-7-enoyl-sn-glycerol 3-phosphate + Acyl carrier protein | cytosol | 2.3.1.15 | CIOKGNMK_02206 or (CIOKGNMK_01483 and CIOKGNMK_02206) | -
Glycerol-3-phosphate acyltransferase (C16:1) | Glycerol 3-phosphate + Cis-hexadec-9-enoyl-[acyl-carrier protein] (n-C16:1) => 1-hexadec-9-enoyl-sn-glycerol 3-phosphate + Acyl carrier protein | cytosol | 2.3.1.15 | CIOKGNMK_02206 or (CIOKGNMK_01483 and CIOKGNMK_02206) | -
Glycerol 3 phosphate dehydrogenase  menaquinone 7 | Glycerol 3-phosphate + Menaquinone 7 => Dihydroxyacetone phosphate + Menaquinol 7 | cytosol | - | CIOKGNMK_00889 | -
Phosphatidylglycerol synthase (n-C14:0) | CDP-1,2-ditetradecanoylglycerol + Glycerol 3-phosphate => CMP + H+ + Phosphatidylglycerophosphate (ditetradecanoyl, n-C14:0) | cytosol | - | CIOKGNMK_01403 | -
Phosphatidylglycerol phosphate phosphatase (n-C14:0) | H2O + Phosphatidylglycerophosphate (ditetradecanoyl, n-C14:0) => Phosphatidylglycerol (ditetradecanoyl, n-C14:0) + Phosphate | cytosol | - | CIOKGNMK_01027 or CIOKGNMK_02865 | -
Phosphatidylglycerol synthase (n-C16:0) | CDP-1,2-dihexadecanoylglycerol + Glycerol 3-phosphate => CMP + H+ + Phosphatidylglycerophosphate (dihexadecanoyl, n-C16:0) | cytosol | 2.7.8.5 | CIOKGNMK_01403 | -
Phosphatidylglycerol phosphate phosphatase (n-C16:0) | H2O + Phosphatidylglycerophosphate (dihexadecanoyl, n-C16:0) => Phosphatidylglycerol (dihexadecanoyl, n-C16:0) + Phosphate | cytosol | 3.1.3.27 | CIOKGNMK_00905 or CIOKGNMK_01027 or CIOKGNMK_02865 | -
Phosphatidylglycerol synthase (n-C18:0) | CDP-1,2-dioctadecanoylglycerol + Glycerol 3-phosphate => CMP + H+ + Phosphatidylglycerophosphate (dioctadecanoyl, n-C18:0) | cytosol | 2.7.8.5 | CIOKGNMK_01403 | -
Phosphatidylglycerol phosphate phosphatase (n-C18:0) | H2O + Phosphatidylglycerophosphate (dioctadecanoyl, n-C18:0) => Phosphatidylglycerol (dioctadecanoyl, n-C18:0) + Phosphate | cytosol | 3.1.3.27 | CIOKGNMK_01027 or CIOKGNMK_02865 | -
Phosphatidylglycerol synthase (n-C18:1) | CDP-1,2-dioctadec-11-enoylglycerol + Glycerol 3-phosphate => CMP + H+ + Phosphatidylglycerophosphate (dioctadec-11-enoyl, n-C18:1) | cytosol | 2.7.8.5 | CIOKGNMK_01403 | -
Phosphatidylglycerol phosphate phosphatase (n-C18:1) | H2O + Phosphatidylglycerophosphate (dioctadec-11-enoyl, n-C18:1) => Phosphatidylglycerol (dioctadec-11-enoyl, n-C18:1) + Phosphate | cytosol | 3.1.3.27 | CIOKGNMK_01027 or CIOKGNMK_02865 | -
Glycerophosphodiester phosphodiesterase (Glycerophosphoserine) | Glycerophosphoserine + H2O => Glycerol 3-phosphate + H+ + L-Serine | cytosol | 3.1.4.46 | CIOKGNMK_02225 | -
Glycerophosphodiester phosphodiesterase (Glycerophosphoinositol) | Sn-Glycero-3-phospho-1-inositol + H2O => Glycerol 3-phosphate + H+ + Myo-Inositol | cytosol | 3.1.4.44 | CIOKGNMK_02225 | -
Glycerophosphodiester phosphodiesterase (Glycerophosphoinositol) | Sn-Glycero-3-phospho-1-inositol + H2O => Glycerol 3-phosphate + H+ + Myo-Inositol | periplasm | 3.1.4.44 | - | -
Lysophospholipase L2 (2-acylglycerophosphotidate, n-C12:0) | 2-dodecanoyl-sn-glycerol 3-phosphate + H2O => Dodecanoate (n-C12:0) + Glycerol 3-phosphate + 2 H+ | cytosol | 3.1.1.5 | CIOKGNMK_02299 | -
Lysophospholipase L2 (2-acylglycerophosphotidate, n-C14:1) | 2-tetradec-7-enoyl-sn-glycerol 3-phosphate + H2O => Glycerol 3-phosphate + 2 H+ + Tetradecenoate (n-C14:1) | cytosol | 3.1.1.5 | CIOKGNMK_02299 | -
Lysophospholipase L2 (2-acylglycerophosphotidate, n-C16:1) | 2-hexadec-9-enoyl-sn-glycerol 3-phosphate + H2O => Glycerol 3-phosphate + 2 H+ + Hexadecenoate (n-C16:1) | cytosol | - | CIOKGNMK_02299 | -
Lysophospholipase L2 (2-acylglycerophosphoethanolamine, n-C12:0) | 2-Acyl-sn-glycero-3-phosphoethanolamine (n-C12:0) + H2O => Dodecanoate (n-C12:0) + Sn-Glycero-3-phosphoethanolamine + H+ | cytosol | - | CIOKGNMK_02299 | -
Glycerophosphodiester phosphodiesterase (Glycerophosphoethanolamine) | Sn-Glycero-3-phosphoethanolamine + H2O => Ethanolamine + Glycerol 3-phosphate + H+ | cytosol | 3.1.4.2, 3.1.4.46 | CIOKGNMK_02225 | -
Lysophospholipase L2 (2-acylglycerophosphoethanolamine, n-C14:1) | 2-Acyl-sn-glycero-3-phosphoethanolamine (n-C14:1) + H2O => Sn-Glycero-3-phosphoethanolamine + H+ + Tetradecenoate (n-C14:1) | cytosol | - | CIOKGNMK_02299 | -
Lysophospholipase L2 (2-acylglycerophosphoethanolamine, n-C16:1) | 2-Acyl-sn-glycero-3-phosphoethanolamine (n-C16:1) + H2O => Sn-Glycero-3-phosphoethanolamine + H+ + Hexadecenoate (n-C16:1) | cytosol | - | CIOKGNMK_02299 | -
Lysophospholipase L2 (2-acylglycerophosphoglycerol, n-C12:0) | 2-Acyl-sn-glycero-3-phosphoglycerol (n-C12:0) + H2O => Dodecanoate (n-C12:0) + Glycerophosphoglycerol + H+ | cytosol | - | CIOKGNMK_02299 | -
Glycerophosphodiester phosphodiesterase (Glycerophosphoglycerol) | Glycerophosphoglycerol + H2O => Glycerol 3-phosphate + Glycerol + H+ | cytosol | 3.1.4.46 | CIOKGNMK_02225 | -
Lysophospholipase L2 (2-acylglycerophosphoglycerol, n-C14:1) | 2-Acyl-sn-glycero-3-phosphoglycerol (n-C14:1) + H2O => Glycerophosphoglycerol + H+ + Tetradecenoate (n-C14:1) | cytosol | - | CIOKGNMK_02299 | -
Lysophospholipase L2 (2-acylglycerophosphoglycerol, n-C16:1) | 2-Acyl-sn-glycero-3-phosphoglycerol (n-C16:1) + H2O => Glycerophosphoglycerol + H+ + Hexadecenoate (n-C16:1) | cytosol | - | CIOKGNMK_02299 | -
Phosphatidylglycerol phosphate phosphatase (periplasm, n-C14:0) | H2O + Phosphatidylglycerophosphate (didodecanoyl, n-C12:0) => Phosphatidylglycerol (didodecanoyl, n-C12:0) + Phosphate | periplasm | 3.1.3.27 | CIOKGNMK_01027 or CIOKGNMK_02865 | -
Cardiolipin synthase (periplasmic, n-C12:0) | 2 Phosphatidylglycerol (didodecanoyl, n-C12:0) <=> Cardiolipin (tetradodecanoyl, n-C12:0) + Glycerol | periplasm | - | CIOKGNMK_01113 or CIOKGNMK_01175 or CIOKGNMK_01435 or CIOKGNMK_03000 | -
Cardiolipin hydrolase (periplasm, n-C12:0) | Cardiolipin (tetradodecanoyl, n-C12:0) + H2O => H+ + 1,2-didodecanoyl-sn-glycerol 3-phosphate + Phosphatidylglycerol (didodecanoyl, n-C12:0) | periplasm | - | - | -
Phospholipase A1 (phosphatidate, n-C12:0) (periplasm) | H2O + 1,2-didodecanoyl-sn-glycerol 3-phosphate => 2-dodecanoyl-sn-glycerol 3-phosphate + Dodecanoate (n-C12:0) | periplasm | 3.1.1.32 | CIOKGNMK_02303 | -
Phospholipase A2 (phosphatidate, n-C12:0) (periplasm) | H2O + 1,2-didodecanoyl-sn-glycerol 3-phosphate => 1-dodecanoyl-sn-glycerol 3-phosphate + Dodecanoate (n-C12:0) + H+ | periplasm | 3.1.1.4 | CIOKGNMK_02303 | -
Lysophospholipase L1 (2-acylglycerophosphotidate, n-C12:0) (periplasm) | 1-dodecanoyl-sn-glycerol 3-phosphate + H2O => Dodecanoate (n-C12:0) + Glycerol 3-phosphate + H+ | periplasm | 3.1.1.5 | CIOKGNMK_03848 | -
Phospholipase A1 (phosphatidylglycerol, n-C12:0) (periplasm) | H2O + Phosphatidylglycerol (didodecanoyl, n-C12:0) => 2-Acyl-sn-glycero-3-phosphoglycerol (n-C12:0) + Dodecanoate (n-C12:0) + H+ | periplasm | - | CIOKGNMK_02303 | -
Phospholipase A2 (phosphatidylglycerol, n-C12:0) (periplasm) | H2O + Phosphatidylglycerol (didodecanoyl, n-C12:0) => 1-Acyl-sn-glycero-3-phosphoglycerol (n-C12:0) + Dodecanoate (n-C12:0) + H+ | periplasm | - | CIOKGNMK_02303 | -
Lysophospholipase L1 (2-acylglycerophosphoglycerol, n-C12:0) (periplasm) | 1-Acyl-sn-glycero-3-phosphoglycerol (n-C12:0) + H2O => Dodecanoate (n-C12:0) + Glycerophosphoglycerol + H+ | periplasm | - | CIOKGNMK_03848 | -
Cardiolipin synthase (periplasmic, n-C14:0) | 2 Phosphatidylglycerol (ditetradecanoyl, n-C14:0) <=> Cardiolipin (tetratetradecanoyl, n-C14:0) + Glycerol | periplasm | - | CIOKGNMK_01113 or CIOKGNMK_01175 or CIOKGNMK_01435 or CIOKGNMK_03000 | -
Cardiolipin hydrolase (periplasm, n-C14:0) | Cardiolipin (tetratetradecanoyl, n-C14:0) + H2O => H+ + 1,2-ditetradecanoyl-sn-glycerol 3-phosphate + Phosphatidylglycerol (ditetradecanoyl, n-C14:0) | periplasm | - | - | -
Phosphatidate phosphatase (periplasmic, n-C14:0) | H2O + 1,2-ditetradecanoyl-sn-glycerol 3-phosphate => 1,2-Diacyl-sn-glycerol (ditetradecanoyl, n-C14:0) + Phosphate | periplasm | - | CIOKGNMK_01027 | -
Phospholipase A1 (phosphatidylglycerol, n-C14:0) (periplasm) | H2O + Phosphatidylglycerol (ditetradecanoyl, n-C14:0) => 2-Acyl-sn-glycero-3-phosphoglycerol (n-C14:0) + H+ + Tetradecanoate (n-C14:0) | periplasm | - | CIOKGNMK_02303 | -
Cardiolipin synthase (periplasmic, n-C14:1) | 2 Phosphatidylglycerol (ditetradec-7-enoyl, n-C14:1) <=> Cardiolipin (tetratetradec-7-enoyl, n-C14:1) + Glycerol | periplasm | - | CIOKGNMK_01113 or CIOKGNMK_01175 or CIOKGNMK_01435 or CIOKGNMK_03000 | -
Cardiolipin hydrolase (periplasm, n-C14:1) | Cardiolipin (tetratetradec-7-enoyl, n-C14:1) + H2O => H+ + 1,2-ditetradec-7-enoyl-sn-glycerol 3-phosphate + Phosphatidylglycerol (ditetradec-7-enoyl, n-C14:1) | periplasm | - | - | -
Phospholipase A1 (phosphatidate, n-C14:1) (periplasm) | H2O + 1,2-ditetradec-7-enoyl-sn-glycerol 3-phosphate => 2-tetradec-7-enoyl-sn-glycerol 3-phosphate + Tetradecenoate (n-C14:1) | periplasm | 3.1.1.32 | CIOKGNMK_02303 | -
Phospholipase A2 (phosphatidate, n-C14:1) (periplasm) | H2O + 1,2-ditetradec-7-enoyl-sn-glycerol 3-phosphate => 1-tetradec-7-enoyl-sn-glycerol 3-phosphate + H+ + Tetradecenoate (n-C14:1) | periplasm | 3.1.1.4 | CIOKGNMK_02303 | -
Lysophospholipase L1 (2-acylglycerophosphotidate, n-C14:1) (periplasm) | 1-tetradec-7-enoyl-sn-glycerol 3-phosphate + H2O => Glycerol 3-phosphate + H+ + Tetradecenoate (n-C14:1) | periplasm | 3.1.1.5 | CIOKGNMK_03848 | -
Phospholipase A1 (phosphatidylglycerol, n-C14:1) (periplasm) | H2O + Phosphatidylglycerol (ditetradec-7-enoyl, n-C14:1) => 2-Acyl-sn-glycero-3-phosphoglycerol (n-C14:1) + H+ + Tetradecenoate (n-C14:1) | periplasm | - | CIOKGNMK_02303 | -
Phospholipase A2 (phosphatidylglycerol, n-C14:1) (periplasm) | H2O + Phosphatidylglycerol (ditetradec-7-enoyl, n-C14:1) => 1-Acyl-sn-glycero-3-phosphoglycerol (n-C14:1) + H+ + Tetradecenoate (n-C14:1) | periplasm | - | CIOKGNMK_02303 | -
Lysophospholipase L1 (2-acylglycerophosphoglycerol, n-C14:1) (periplasm) | 1-Acyl-sn-glycero-3-phosphoglycerol (n-C14:1) + H2O => Glycerophosphoglycerol + H+ + Tetradecenoate (n-C14:1) | periplasm | - | CIOKGNMK_03848 | -
Cardiolipin synthase (periplasmic, n-C16:0) | 2 Phosphatidylglycerol (dihexadecanoyl, n-C16:0) <=> Cardiolipin (tetrahexadecanoyl, n-C16:0) + Glycerol | periplasm | - | CIOKGNMK_01113 or CIOKGNMK_01175 or CIOKGNMK_01435 or CIOKGNMK_03000 | -
Cardiolipin hydrolase (periplasm, n-C16:0) | Cardiolipin (tetrahexadecanoyl, n-C16:0) + H2O => H+ + 1,2-dihexadecanoyl-sn-glycerol 3-phosphate + Phosphatidylglycerol (dihexadecanoyl, n-C16:0) | periplasm | - | - | -
Phosphatidate phosphatase (periplasmic, n-C16:0) | H2O + 1,2-dihexadecanoyl-sn-glycerol 3-phosphate => 1,2-Diacyl-sn-glycerol (dihexadecanoyl, n-C16:0) + Phosphate | periplasm | 3.1.3.4 | CIOKGNMK_01027 | -
Phospholipase A1 (phosphatidylglycerol, n-C16:0) (periplasm) | H2O + Phosphatidylglycerol (dihexadecanoyl, n-C16:0) => 2-Acyl-sn-glycero-3-phosphoglycerol (n-C16:0) + H+ + Hexadecanoate (n-C16:0) | periplasm | - | CIOKGNMK_02303 | -
Cardiolipin synthase (periplasmic, n-C16:1) | 2 Phosphatidylglycerol (dihexadec-9-enoyl, n-C16:1) <=> Cardiolipin (tetrahexadec-9-enoyl, n-C16:1) + Glycerol | periplasm | - | CIOKGNMK_01113 or CIOKGNMK_01175 or CIOKGNMK_01435 or CIOKGNMK_03000 | -
Cardiolipin hydrolase (periplasm, n-C16:1) | Cardiolipin (tetrahexadec-9-enoyl, n-C16:1) + H2O => H+ + 1,2-dihexadec-9-enoyl-sn-glycerol 3-phosphate + Phosphatidylglycerol (dihexadec-9-enoyl, n-C16:1) | periplasm | - | - | -
Phospholipase A1 (phosphatidate, n-C16:1) (periplasm) | H2O + 1,2-dihexadec-9-enoyl-sn-glycerol 3-phosphate => 2-hexadec-9-enoyl-sn-glycerol 3-phosphate + Hexadecenoate (n-C16:1) | periplasm | - | CIOKGNMK_02303 | -
Phospholipase A2 (phosphatidate, n-C16:1) (periplasm) | H2O + 1,2-dihexadec-9-enoyl-sn-glycerol 3-phosphate => 1-hexadec-9-enoyl-sn-glycerol 3-phosphate + H+ + Hexadecenoate (n-C16:1) | periplasm | - | CIOKGNMK_02303 | -
Lysophospholipase L1 (2-acylglycerophosphotidate, n-C16:1) (periplasm) | 1-hexadec-9-enoyl-sn-glycerol 3-phosphate + H2O => Glycerol 3-phosphate + H+ + Hexadecenoate (n-C16:1) | periplasm | - | CIOKGNMK_03848 | -
Phospholipase A1 (phosphatidylglycerol, n-C16:1) (periplasm) | H2O + Phosphatidylglycerol (dihexadec-9-enoyl, n-C16:1) => 2-Acyl-sn-glycero-3-phosphoglycerol (n-C16:1) + H+ + Hexadecenoate (n-C16:1) | periplasm | - | CIOKGNMK_02303 | -
Phospholipase A2 (phosphatidylglycerol, n-C16:1) (periplasm) | H2O + Phosphatidylglycerol (dihexadec-9-enoyl, n-C16:1) => 1-Acyl-sn-glycero-3-phosphoglycerol (n-C16:1) + H+ + Hexadecenoate (n-C16:1) | periplasm | - | CIOKGNMK_02303 | -
Lysophospholipase L1 (2-acylglycerophosphoglycerol, n-C16:1) (periplasm) | 1-Acyl-sn-glycero-3-phosphoglycerol (n-C16:1) + H2O => Glycerophosphoglycerol + H+ + Hexadecenoate (n-C16:1) | periplasm | - | CIOKGNMK_03848 | -
Cardiolipin synthase (periplasmic, n-C18:0) | 2 Phosphatidylglycerol (dioctadecanoyl, n-C18:0) <=> Cardiolipin (tetraoctadecanoyl, n-C18:0) + Glycerol | periplasm | - | CIOKGNMK_01113 or CIOKGNMK_01175 or CIOKGNMK_01435 or CIOKGNMK_03000 | -
Cardiolipin hydrolase (periplasm, n-C18:0) | Cardiolipin (tetraoctadecanoyl, n-C18:0) + H2O => H+ + 1,2-dioctadecanoyl-sn-glycerol 3-phosphate + Phosphatidylglycerol (dioctadecanoyl, n-C18:0) | periplasm | - | - | -
Phosphatidate phosphatase (periplasmic, n-C18:0) | H2O + 1,2-dioctadecanoyl-sn-glycerol 3-phosphate => 1,2-Diacyl-sn-glycerol (dioctadecanoyl, n-C18:0) + Phosphate | periplasm | - | CIOKGNMK_01027 | -
Phospholipase A1 (phosphatidylglycerol, n-C18:0) (periplasm) | H2O + Phosphatidylglycerol (dioctadecanoyl, n-C18:0) => 2-Acyl-sn-glycero-3-phosphoglycerol (n-C18:0) + H+ + Octadecanoate (n-C18:0) | periplasm | - | CIOKGNMK_02303 | -
Cardiolipin synthase (periplasmic, n-C18:1) | 2 Phosphatidylglycerol (dioctadec-11-enoyl, n-C18:1) <=> Cardiolipin (tetraoctadec-11-enoyl, n-C18:1) + Glycerol | periplasm | - | CIOKGNMK_01113 or CIOKGNMK_01175 or CIOKGNMK_01435 or CIOKGNMK_03000 | -
Cardiolipin hydrolase (periplasm, n-C18:1) | Cardiolipin (tetraoctadec-11-enoyl, n-C18:1) + H2O => H+ + 1,2-dioctadec-11-enoyl-sn-glycerol 3-phosphate + Phosphatidylglycerol (dioctadec-11-enoyl, n-C18:1) | periplasm | - | - | -
Phosphatidate phosphatase (periplasmic, n-C18:1) | H2O + 1,2-dioctadec-11-enoyl-sn-glycerol 3-phosphate => 1,2-Diacyl-sn-glycerol (dioctadec-11-enoyl, n-C18:1) + Phosphate | periplasm | - | CIOKGNMK_01027 | -
Phospholipase A1 (phosphatidylglycerol, n-C18:1) (periplasm) | H2O + Phosphatidylglycerol (dioctadec-11-enoyl, n-C18:1) => 2-Acyl-sn-glycero-3-phosphoglycerol (n-C18:1) + H+ + Octadecenoate (n-C18:1) | periplasm | - | CIOKGNMK_02303 | -
Phosphatidylglycerol phosphate phosphatase (periplasm, n-C14:0) | H2O + Phosphatidylglycerophosphate (ditetradecanoyl, n-C14:0) => Phosphatidylglycerol (ditetradecanoyl, n-C14:0) + Phosphate | periplasm | - | CIOKGNMK_01027 or CIOKGNMK_02865 | -
Phosphatidylglycerol phosphate phosphatase (periplasm, n-C14:1) | H2O + Phosphatidylglycerophosphate (ditetradec-7-enoyl, n-C14:1) => Phosphatidylglycerol (ditetradec-7-enoyl, n-C14:1) + Phosphate | periplasm | - | CIOKGNMK_01027 or CIOKGNMK_02865 | -
Phosphatidylglycerol phosphate phosphatase (periplasm, n-C16:0) | H2O + Phosphatidylglycerophosphate (dihexadecanoyl, n-C16:0) => Phosphatidylglycerol (dihexadecanoyl, n-C16:0) + Phosphate | periplasm | 3.1.3.27 | CIOKGNMK_01027 or CIOKGNMK_02865 | -
Phosphatidylglycerol phosphate phosphatase (periplasm, n-C16:1) | H2O + Phosphatidylglycerophosphate (dihexadec-9-enoyl, n-C16:1) => Phosphatidylglycerol (dihexadec-9-enoyl, n-C16:1) + Phosphate | periplasm | 3.1.3.27 | CIOKGNMK_01027 or CIOKGNMK_02865 | -
Phosphatidylglycerol phosphate phosphatase (periplasm, n-C18:0) | H2O + Phosphatidylglycerophosphate (dioctadecanoyl, n-C18:0) => Phosphatidylglycerol (dioctadecanoyl, n-C18:0) + Phosphate | periplasm | 3.1.3.27 | CIOKGNMK_01027 or CIOKGNMK_02865 | -
Phosphatidylglycerol phosphate phosphatase (periplasm, n-C18:1) | H2O + Phosphatidylglycerophosphate (dioctadec-11-enoyl, n-C18:1) => Phosphatidylglycerol (dioctadec-11-enoyl, n-C18:1) + Phosphate | periplasm | 3.1.3.27 | CIOKGNMK_01027 or CIOKGNMK_02865 | -
Phospholipase A1 (phosphatidylethanolamine, n-C12:0) (periplasm) | H2O + Phosphatidylethanolamine (didodecanoyl, n-C12:0) => 2-Acyl-sn-glycero-3-phosphoethanolamine (n-C12:0) + Dodecanoate (n-C12:0) + H+ | periplasm | - | CIOKGNMK_02303 | -
Phospholipase A1 (phosphatidylethanolamine, n-C14:0) (periplasm) | H2O + Phosphatidylethanolamine (ditetradecanoyl, n-C14:0) => 2-Acyl-sn-glycero-3-phosphoethanolamine (n-C14:0) + H+ + Tetradecanoate (n-C14:0) | periplasm | - | CIOKGNMK_02303 | -
Phospholipase A1 (phosphatidylethanolamine, n-C14:1) (periplasm) | H2O + Phosphatidylethanolamine (ditetradec-7-enoyl, n-C14:1) => 2-Acyl-sn-glycero-3-phosphoethanolamine (n-C14:1) + H+ + Tetradecenoate (n-C14:1) | periplasm | - | CIOKGNMK_02303 | -
Phospholipase A1 (phosphatidylethanolamine, n-C16:0) (periplasm) | H2O + Phosphatidylethanolamine (dihexadecanoyl, n-C16:0) => 2-Acyl-sn-glycero-3-phosphoethanolamine (n-C16:0) + H+ + Hexadecanoate (n-C16:0) | periplasm | 3.1.1.32 | CIOKGNMK_02303 | -
Phospholipase A1 (phosphatidylethanolamine, n-C16:1) (periplasm) | H2O + Phosphatidylethanolamine (dihexadec-9enoyl, n-C16:1) => 2-Acyl-sn-glycero-3-phosphoethanolamine (n-C16:1) + H+ + Hexadecenoate (n-C16:1) | periplasm | - | CIOKGNMK_02303 | -
Phospholipase A1 (phosphatidylethanolamine, n-C18:0) (periplasm) | H2O + Phosphatidylethanolamine (dioctadecanoyl, n-C18:0) => 2-Acyl-sn-glycero-3-phosphoethanolamine (n-C18:0) + H+ + Octadecanoate (n-C18:0) | periplasm | 3.1.1.32 | CIOKGNMK_02303 | -
Phospholipase A1 (phosphatidylethanolamine, n-C18:1) (periplasm) | H2O + Phosphatidylethanolamine (dioctadec-11-enoyl, n-C18:1) => 2-Acyl-sn-glycero-3-phosphoethanolamine (n-C18:1) + H+ + Octadecenoate (n-C18:1) | periplasm | - | CIOKGNMK_02303 | -
Phospholipase A2 (phosphatidylethanolamine, n-C12:0) (periplasm) | H2O + Phosphatidylethanolamine (didodecanoyl, n-C12:0) => 1-Acyl-sn-glycero-3-phosphoethanolamine (n-C12:0) + Dodecanoate (n-C12:0) + H+ | periplasm | - | CIOKGNMK_02303 | -
Lysophospholipase L1 (2-acylglycerophosphoethanolamine, n-C12:0) (periplasm) | 1-Acyl-sn-glycero-3-phosphoethanolamine (n-C12:0) + H2O => Dodecanoate (n-C12:0) + Sn-Glycero-3-phosphoethanolamine + H+ | periplasm | - | CIOKGNMK_03848 | -
Glycerophosphodiester phosphodiesterase (Glycerophosphoethanolamine) | Sn-Glycero-3-phosphoethanolamine + H2O => Ethanolamine + Glycerol 3-phosphate + H+ | periplasm | 3.1.4.2, 3.1.4.46 | - | -
Phospholipase A2 (phosphatidylethanolamine, n-C14:1) (periplasm) | H2O + Phosphatidylethanolamine (ditetradec-7-enoyl, n-C14:1) => 1-Acyl-sn-glycero-3-phosphoethanolamine (n-C14:1) + H+ + Tetradecenoate (n-C14:1) | periplasm | - | CIOKGNMK_02303 | -
Lysophospholipase L1 (2-acylglycerophosphoethanolamine, n-C14:1) (periplasm) | 1-Acyl-sn-glycero-3-phosphoethanolamine (n-C14:1) + H2O => Sn-Glycero-3-phosphoethanolamine + H+ + Tetradecenoate (n-C14:1) | periplasm | - | CIOKGNMK_03848 | -
Phospholipase A2 (phosphatidylethanolamine, n-C16:1) (periplasm) | H2O + Phosphatidylethanolamine (dihexadec-9enoyl, n-C16:1) => 1-Acyl-sn-glycero-3-phosphoethanolamine (n-C16:1) + H+ + Hexadecenoate (n-C16:1) | periplasm | - | CIOKGNMK_02303 | -
Lysophospholipase L1 (2-acylglycerophosphoethanolamine, n-C16:1) (periplasm) | 1-Acyl-sn-glycero-3-phosphoethanolamine (n-C16:1) + H2O => Sn-Glycero-3-phosphoethanolamine + H+ + Hexadecenoate (n-C16:1) | periplasm | - | CIOKGNMK_03848 | -
CDP-Diacylglycerol pyrophostatase (n-C14:0) | CDP-1,2-ditetradecanoylglycerol + H2O => CMP + 2 H+ + 1,2-ditetradecanoyl-sn-glycerol 3-phosphate | cytosol | 3.6.1.26 | CIOKGNMK_03516 | -
CDP-diacylglycerol synthetase (n-C14:0) | CTP + H+ + 1,2-ditetradecanoyl-sn-glycerol 3-phosphate => CDP-1,2-ditetradecanoylglycerol + Diphosphate | cytosol | 2.7.7.41 | CIOKGNMK_02706 | -
Phosphatidate phosphatase (n-C14:0) | H2O + 1,2-ditetradecanoyl-sn-glycerol 3-phosphate => 1,2-Diacyl-sn-glycerol (ditetradecanoyl, n-C14:0) + Phosphate | cytosol | - | CIOKGNMK_01027 | -
Diacylglycerol kinase (n-C14:0) | 1,2-Diacyl-sn-glycerol (ditetradecanoyl, n-C14:0) + ATP => ADP + H+ + 1,2-ditetradecanoyl-sn-glycerol 3-phosphate | cytosol | - | CIOKGNMK_02205 | -
CDP-Diacylglycerol pyrophostatase (n-C16:0) | CDP-1,2-dihexadecanoylglycerol + H2O => CMP + 2 H+ + 1,2-dihexadecanoyl-sn-glycerol 3-phosphate | cytosol | 3.6.1.26 | CIOKGNMK_03516 | -
CDP-diacylglycerol synthetase (n-C16:0) | CTP + H+ + 1,2-dihexadecanoyl-sn-glycerol 3-phosphate => CDP-1,2-dihexadecanoylglycerol + Diphosphate | cytosol | 2.7.7.41 | CIOKGNMK_02706 | -
Phosphatidate phosphatase (n-C16:0) | H2O + 1,2-dihexadecanoyl-sn-glycerol 3-phosphate => 1,2-Diacyl-sn-glycerol (dihexadecanoyl, n-C16:0) + Phosphate | cytosol | 3.1.3.4 | CIOKGNMK_01027 | -
Diacylglycerol kinase (n-C16:0) | 1,2-Diacyl-sn-glycerol (dihexadecanoyl, n-C16:0) + ATP => ADP + H+ + 1,2-dihexadecanoyl-sn-glycerol 3-phosphate | cytosol | 2.7.1.107 | CIOKGNMK_00050 or CIOKGNMK_01706 or CIOKGNMK_02205 | -
CDP-Diacylglycerol pyrophostatase (n-C18:0) | CDP-1,2-dioctadecanoylglycerol + H2O => CMP + 2 H+ + 1,2-dioctadecanoyl-sn-glycerol 3-phosphate | cytosol | 3.6.1.26 | CIOKGNMK_03516 | -
CDP-diacylglycerol synthetase (n-C18:0) | CTP + H+ + 1,2-dioctadecanoyl-sn-glycerol 3-phosphate => CDP-1,2-dioctadecanoylglycerol + Diphosphate | cytosol | 2.7.7.41 | CIOKGNMK_02706 | -
Phosphatidate phosphatase (n-C18:0) | H2O + 1,2-dioctadecanoyl-sn-glycerol 3-phosphate => 1,2-Diacyl-sn-glycerol (dioctadecanoyl, n-C18:0) + Phosphate | cytosol | - | CIOKGNMK_01027 | -
Diacylglycerol kinase (n-C18:0) | 1,2-Diacyl-sn-glycerol (dioctadecanoyl, n-C18:0) + ATP => ADP + H+ + 1,2-dioctadecanoyl-sn-glycerol 3-phosphate | cytosol | - | CIOKGNMK_02205 | -
CDP-Diacylglycerol pyrophostatase (n-C18:1) | CDP-1,2-dioctadec-11-enoylglycerol + H2O => CMP + 2 H+ + 1,2-dioctadec-11-enoyl-sn-glycerol 3-phosphate | cytosol | 3.6.1.26 | CIOKGNMK_03516 | -
CDP-diacylglycerol synthetase (n-C18:1) | CTP + H+ + 1,2-dioctadec-11-enoyl-sn-glycerol 3-phosphate => CDP-1,2-dioctadec-11-enoylglycerol + Diphosphate | cytosol | 2.7.7.41 | CIOKGNMK_02706 | -
Phosphatidate phosphatase (n-C18:1) | H2O + 1,2-dioctadec-11-enoyl-sn-glycerol 3-phosphate => 1,2-Diacyl-sn-glycerol (dioctadec-11-enoyl, n-C18:1) + Phosphate | cytosol | - | CIOKGNMK_01027 | -
Diacylglycerol kinase (n-C18:1) | 1,2-Diacyl-sn-glycerol (dioctadec-11-enoyl, n-C18:1) + ATP => ADP + H+ + 1,2-dioctadec-11-enoyl-sn-glycerol 3-phosphate | cytosol | - | CIOKGNMK_02205 | -